iSyp821 (desmondlun/MOST): Glycerophospholipid metabolism
Organism: an organism or community that the file does not name
4 reactions and 2 genes.

- 0.02 1,2-diacylglycerol + ATP => ADP + H+ + 0.02 phosphatidate (Synechococcus) in the cytosol. diacylglycerol kinase (Synechococcus), encoded by A1763.
- H2O + Glycerophosphocholine => Glycerol-3-phosphate + Choline in the cytosol. sn-Glycero-3-phosphocholine glycerophosphohydrolase, encoded by A2838.
- H2O + Glycerophosphoethanolamine => Glycerol-3-phosphate + Aminoethanol in the cytosol. sn-Glycero-3-phosphoethanolamine glycerophosphohydrolase, encoded by A2838.
- H2O + Glycerophosphoglycerol => Glycerol-3-phosphate + Glycerol in the cytosol. Glycerophosphodiester phosphodiesterase (Glycerophosphoglycerol), encoded by A2838.